HepG2 (SysBioChalmers/EnzymeConstrained_humanModels): Beta oxidation of branched-chain fatty acids (mitochondrial)
Organism: an organism or community that the file does not name
13 reactions and 9 genes.

reaction | equation | compartment | EC | gene rule | PMID
HMR_3522: Medium-Chain Acyl Coenzyme A Dehydrogenase | 4(R),8-dimethyl-nonanoyl-CoA + FAD -> 4(R),8-dimethyl-trans-2-nonenoyl-CoA + FADH2 | mitochondria | 1.3.8.7, 1.3.8.8 | ACADL or ACADM | -
HMR_3523 | 4(R),8-dimethyl-trans-2-nonenoyl-CoA + H2O -> 3(S)-hydroxy-4(R),8-dimethyl-nonanoyl-CoA | mitochondria | 4.2.1.17 | HADHA or ECHS1 | -
HMR_3524 | 3(S)-hydroxy-4(R),8-dimethyl-nonanoyl-CoA + NAD+ -> 3-oxo-4(R),8-dimethyl-nonanoyl-CoA + H+ + NADH | mitochondria | 1.1.1.35, 1.1.1.211 | HSD17B10 or HADHA or HADH | -
HMR_3525 | 3-oxo-4(R),8-dimethyl-nonanoyl-CoA + CoA -> 2(R),6-dimethyl-heptanoyl-CoA + acetyl-CoA | mitochondria | 2.3.1.16, 1.1.1.211 | HADHA or HADHB or ACAA2 | -
HMR_3526 | 2(R),6-dimethyl-heptanoyl-CoA -> 2(S),6-dimethyl-heptanoyl-CoA | mitochondria | 5.1.99.4 | AMACR | -
HMR_3527 | 2(S),6-dimethyl-heptanoyl-CoA + FAD -> 2,6-dimethyl-trans-2-heptenoyl-CoA + FADH2 | mitochondria | 1.3.8.7, 1.3.8.8 | ACADL or ACADM | -
HMR_3528 | 2,6-dimethyl-trans-2-heptenoyl-CoA + H2O -> 3(S)-hydroxy-2(S),6-dimethyl-heptanoyl-CoA | mitochondria | 4.2.1.17 | HADHA or ECHS1 | -
HMR_3529 | 3(S)-hydroxy-2(S),6-dimethyl-heptanoyl-CoA + NAD+ -> 3-oxo-(2S)-methylisocapryloyl-CoA + H+ + NADH | mitochondria | 1.1.1.35, 1.1.1.211 | HSD17B10 or HADHA or HADH | -
HMR_3530 | 3-oxo-(2S)-methylisocapryloyl-CoA + CoA -> 4-methyl-pentanoyl-CoA + propanoyl-CoA | mitochondria | 2.3.1.16, 1.1.1.211 | HADHA or HADHB or ACAA2 | -
HMR_3531 | 4-methyl-pentanoyl-CoA + FAD -> 4-methyl-trans-2-pentenoyl-CoA + FADH2 | mitochondria | 1.3.8.7, 1.3.8.8 | ACADL or ACADM | -
HMR_3532 | 4-methyl-trans-2-pentenoyl-CoA + H2O -> 3(S)-hydroxy-4-methyl-pentanoyl-CoA | mitochondria | 4.2.1.17 | HADHA or ECHS1 | -
HMR_3533 | 3(S)-hydroxy-4-methyl-pentanoyl-CoA + NAD+ -> 3-oxo-4-methyl-pentanoyl-CoA + H+ + NADH | mitochondria | 1.1.1.35, 1.1.1.211 | HSD17B10 or HADHA or HADH | -
HMR_3534 | 3-oxo-4-methyl-pentanoyl-CoA + CoA -> acetyl-CoA + isobutyryl-CoA | mitochondria | 2.3.1.16, 1.1.1.211 | HADHA or HADHB or ACAA2 | -

Genes: ACADL, ACADM, HADHA, ECHS1, HSD17B10, HADH, HADHB, ACAA2, AMACR